MEint3163_SEED_model (celawson87/reverseEcology): genome-scale metabolic model of an organism or community that the file does not name
File MEint3163.xml in the GitHub repository celawson87/reverseEcology.

The model has 625 reactions, 777 metabolites and 451 genes. Metabolites by compartment: cytosol_0 693, extracellular_0 84.
The model file names no subsystems; reactions are grouped by the subsystem or pathway that their identifiers have in BiGG, VMH, KEGG or MetaCyc, so a group may be only a fragment of its pathway.

Subsystems (reactions, genes):
- Reactions with no subsystem: 197, 166
- Transport: 48, 53
- Exchange and demand reactions: 42, 0
- Purine metabolism: 29, 24
- Fatty acid biosynthesis: 25, 25
- Pyrimidine metabolism: 25, 20
- Fatty acid elongation: 18, 22
- Glycine, serine and threonine metabolism: 17, 18
- Phenylalanine, tyrosine and tryptophan biosynthesis: 12, 11
- Valine, leucine and isoleucine degradation: 12, 28
- Arginine and proline metabolism: 11, 7
- Cysteine and methionine metabolism: 9, 8
- Terpenoid backbone biosynthesis: 9, 6
- Histidine metabolism: 9, 7
- Pantothenate and CoA biosynthesis: 9, 7
- Glycolysis / Gluconeogenesis: 8, 10
- Galactose metabolism: 8, 7
- Porphyrin and chlorophyll metabolism: 8, 8
- Valine, leucine and isoleucine biosynthesis: 7, 4
- Alanine, aspartate and glutamate metabolism: 6, 9
- Lysine biosynthesis: 6, 5
- Streptomycin biosynthesis: 5, 5
- Citrate cycle (TCA cycle): 5, 4
- Pentose phosphate pathway: 5, 5
- Pyruvate metabolism: 5, 5
- One carbon pool by folate: 5, 3
- Peptidoglycan biosynthesis: 5, 3
- Glyoxylate and dicarboxylate metabolism: 5, 4
- Glycerophospholipid metabolism: 4, 4
- Nicotinate and nicotinamide metabolism: 4, 3
- Vitamin B6 metabolism: 4, 2
- Ubiquinone and other terpenoid-quinone biosynthesis: 4, 5
- Lysine degradation: 3, 15
- Riboflavin metabolism: 3, 2
- Folate biosynthesis: 3, 2
- Amino sugar and nucleotide sugar metabolism: 3, 5
- Fatty Acid Degradation: 3, 22
- D-Glutamine and D-glutamate metabolism: 2, 2
- Methane metabolism: 2, 3
- Propanoate metabolism: 2, 3
- D-Alanine metabolism: 2, 2
- Inositol phosphate metabolism: 2, 1
- beta-Alanine metabolism: 2, 2
- Glycerolipid metabolism: 2, 4
- Carbon fixation in photosynthetic organisms: 2, 2
- Nitrogen metabolism: 2, 2
- Benzoate degradation: 2, 2
- Thiamine metabolism: 1, 1
- Aminobenzoate degradation: 1, 1
- Phenylalanine metabolism: 1, 1
- Selenocompound metabolism: 1, 1
- Taurine and hypotaurine metabolism: 1, 1
- Butanoate metabolism: 1, 1
- Glutathione metabolism: 1, 4
- superpathway of phospholipid biosynthesis I (bacteria): 1, 3
- Sulfur metabolism: 1, 1
- ATP biosynthesis: 1, 5
- Butirosin and neomycin biosynthesis: 1, 1
- superpathway of histidine, purine, and pyrimidine biosynthesis: 1, 1
- Synthesis and degradation of ketone bodies: 1, 1
- Biotin metabolism: 1, 1
- Tryptophan metabolism: 1, 1
- aerobic respiration I (cytochrome c): 1, 3
- enterobacterial common antigen biosynthesis: 1, 1
- rubber biosynthesis: 1, 1
- Fructose and mannose metabolism: 1, 1
- Carbon fixation pathways in prokaryotes: 1, 3
- (aminomethyl)phosphonate degradation: 1, 1
- acetoin degradation: 1, 3
- aminopropanol phosphate biosynthesis II: 1, 0
- Tropane, piperidine and pyridine alkaloid biosynthesis: 1, 0

Biomass reaction GramNegativeBiomass auto biomass: 0.010648 Dianteisoheptadecanoylphosphatidylglycerol + 0.00309647 FAD + 0.00309647 2-Demethylmenaquinone 8 + 0.241799 L-Isoleucine + 0.50987 Glycine + 0.010648 Diisoheptadecanoylphosphatidylethanolamine + 0.00309647 NADP + 0.427934 L-Alanine + Protein biosynthesis + 0.0761465 L-Cysteine + 0.010648 Diisoheptadecanoylphosphatidylglycerol + 0.00309647 Zn2+ + 0.0250106 core oligosaccharide lipid A + 35.5403 H2O + 0.127801 L-Methionine + 0.154519 L-Phenylalanine + 0.0167864 dGTP + 0.0250106 Peptidoglycan polymer (n subunits) + 0.120677 L-Tyrosine + 0.00309647 CoA + 0.010648 Dianteisoheptadecanoylphosphatidylethanolamine + 0.00309647 Siroheme + 0.135407 GTP + 0.00309647 Cl- + 0.00309647 5-Methyltetrahydrofolate + 0.184355 L-Proline + 0.0908319 UTP + 0.00309647 Tetrahydrofolate + 0.00309647 Cu2+ + 0.352233 L-Valine + 0.010648 Stearoylcardiolipin (B. subtilis) + 0.00309647 10-Formyltetrahydrofolate + 0.375389 L-Leucine + 0.00309647 Spermidine + 0.00309647 Mn2+ + 0.00309647 Mg + 0.200831 L-Aspartate + 0.211073 L-Threonine + 0.285438 L-Lysine + 0.00309647 Putrescine + 0.00309647 Sulfate + 0.010648 Phosphatidylglycerol dioctadecanoyl + 0.010648 Isoheptadecanoylcardiolipin (B. subtilis) + 0.0792636 L-Histidine + 0.0472019 L-Tryptophan + RNA transcription + 0.00309647 TPP + 0.200831 L-Asparagine + 0.0250106 Bactoprenyl diphosphate + 0.179456 L-Serine + 0.219088 L-Glutamine + DNA replication + 0.00309647 Riboflavin + 0.00309647 Ca2+ + 0.0167864 dCTP + 0.00309647 Fe2+ + 0.010648 Anteisoheptadecanoylcardiolipin (B. subtilis) + 0.00309647 GSH + 0.00309647 Pyridoxal phosphate + 0.00309647 NAD + 0.00309647 Calomide + 0.00309647 Menaquinone 8 + 0.0152541 TTP + 0.00309647 Co2+ + 0.00309647 K+ + 0.0152541 dATP + 0.00309647 Ubiquinone-8 + 40.1102 ATP + 0.00309647 fe3 + 0.00309647 ACP + 0.00309647 S-Adenosyl-L-methionine + 0.0841036 CTP + 0.010648 phosphatidylethanolamine dioctadecanoyl + 0.246697 L-Arginine + 0.00309647 Heme + 0.219088 L-Glutamate => 40 ADP + 0.0250106 Peptidoglycan polymer (n-1 subunits) + 0.00309647 Dimethylbenzimidazole + 40 H+ + 0.00309647 Cobinamide + 0.00309647 apo-ACP + Biomass + 0.484599 PPi + 39.9969 Phosphate